# Cardiolipin Biosynthesis CL(12:0/14:0/a-17:0/18:0) (SMP0190123)

Organism: Homo sapiens
Category: Metabolite Pathway / Metabolic

## Summary
Cardiolipin (CL) is an important component of the inner mitochondrial membrane where it constitutes about 20% of the total lipid composition. It is essential for the optimal function of numerous enzymes that are involved in mitochondrial energy metabolism (Wikipedia). Cardiolipin biosynthesis occurs mainly in the mitochondria, but there also exists an alternative synthesis route for CDP-diacylglycerol that takes place in the endoplasmic reticulum. This second route may supplement this pathway. All membrane-localized enzymes are coloured dark green in the image. First, dihydroxyacetone phosphate (or glycerone phosphate) from glycolysis is used by the cytosolic enzyme glycerol-3-phosphate dehydrogenase [NAD(+)] to synthesize sn-glycerol 3-phosphate. Second, the mitochondrial outer membrane enzyme glycerol-3-phosphate acyltransferase esterifies an acyl-group to the sn-1 position of sn-glycerol 3-phosphate to form 1-acyl-sn-glycerol 3-phosphate (lysophosphatidic acid or LPA). Third, the enzyme 1-acyl-sn-glycerol-3-phosphate acyltransferase converts LPA into phosphatidic acid (PA or 1,2-diacyl-sn-glycerol 3-phosphate) by esterifying an acyl-group to the sn-2 position of the glycerol backbone. PA is then transferred to the inner mitochondrial membrane to continue cardiolipin synthesis. Fourth, magnesium-dependent phosphatidate cytidylyltransferase catalyzes the conversion of PA into CDP-diacylglycerol. Fifth, CDP-diacylglycerol--glycerol-3-phosphate 3-phosphatidyltransferase synthesizes phosphatidylglycerophosphate (PGP). Sixth, phosphatidylglycerophosphatase and protein-tyrosine phosphatase dephosphorylates PGP to form phosphatidylglycerol (PG). Last, cardiolipin synthase catalyzes the synthesis of cardiolipin by transferring a phosphatidyl group from a second CDP-diacylglycerol to PG. It requires a divalent metal cation cofactor.

## References
PMID 16678169, PMID 21173190, PMID 22409430, PMID 18238778, PMID 16460752, PMID 24549054, PMID 7772607, PMID 14702039, PMID 17974005